Pathway: Biosynthesis of secondary metabolites - Oenococcus oeni
KEGG pathway ooe01110
Organism: Oenococcus oeni (Prokaryotes > Bacteria > Bacilli > Oenococcus)
The steps and any description are KEGG's general ones. This genome's genes are matched to them by orthology.
Class: Pathway map

dTDP-L-Rha biosynthesis, Glc-1P => dTDP-L-Rha (module M00793, complete in this genome):
(1) D-Glucose 1-phosphate <=> dTDP-glucose. dTTP + D-Glucose 1-phosphate <=> Diphosphate + dTDP-glucose (R02328, EC 2.7.7.24). Catalysed by glucose-1-phosphate thymidylyltransferase: OEOE_1449.
(2) dTDP-glucose <=> dTDP-4-oxo-6-deoxy-D-glucose. dTDP-glucose <=> dTDP-4-oxo-6-deoxy-D-glucose + H2O (R06513, EC 4.2.1.46). Catalysed by dTDP-glucose 4,6-dehydratase: OEOE_1447.
(3) dTDP-4-oxo-6-deoxy-D-glucose <=> dTDP-4-dehydro-beta-L-rhamnose (R06514, EC 5.1.3.13). Catalysed by dTDP-4-dehydrorhamnose 3,5-epimerase: OEOE_1448.
(4) dTDP-4-dehydro-beta-L-rhamnose <=> dTDP-L-rhamnose. dTDP-L-rhamnose + NADP+ <=> dTDP-4-dehydro-beta-L-rhamnose + NADPH + H+ (R02777, EC 1.1.1.133). Catalysed by dTDP-4-dehydrorhamnose reductase: OEOE_1445.

C10-C20 isoprenoid biosynthesis, bacteria (module M00364, complete in this genome):
(1) Dimethylallyl diphosphate + Isopentenyl diphosphate <=> Geranyl diphosphate. Dimethylallyl diphosphate + Isopentenyl diphosphate <=> Diphosphate + Geranyl diphosphate (R01658, EC 2.5.1.1). Catalysed by geranylgeranyl diphosphate synthase, type II: OEOE_1235.
(2) Geranyl diphosphate + Isopentenyl diphosphate <=> trans,trans-Farnesyl diphosphate. Geranyl diphosphate + Isopentenyl diphosphate <=> Diphosphate + trans,trans-Farnesyl diphosphate (R02003, EC 2.5.1.10). Catalysed by geranylgeranyl diphosphate synthase, type II: OEOE_1235.
(3) trans,trans-Farnesyl diphosphate + Isopentenyl diphosphate <=> Geranylgeranyl diphosphate. trans,trans-Farnesyl diphosphate + Isopentenyl diphosphate <=> Diphosphate + Geranylgeranyl diphosphate (R02061, EC 2.5.1.29). Catalysed by geranylgeranyl diphosphate synthase, type II: OEOE_1235.

Cysteine biosynthesis, serine => cysteine (module M00021, complete in this genome):
(1) L-Serine <=> O-Acetyl-L-serine. L-Serine + Acetyl-CoA <=> O-Acetyl-L-serine + CoA (R00586, EC 2.3.1.30). Catalysed by serine O-acetyltransferase: OEOE_0080, OEOE_1757.
(2) O-Acetyl-L-serine + Hydrogen sulfide <=> L-Cysteine. O-Acetyl-L-serine + Hydrogen sulfide <=> L-Cysteine + Acetate (R00897, EC 2.5.1.47). Catalysed by cysteine synthase: OEOE_1759.

Lysine biosynthesis, DAP aminotransferase pathway, aspartate => lysine (module M00527, partly present):
(1) L-Aspartate <=> 4-Phospho-L-aspartate. ATP + L-Aspartate <=> ADP + 4-Phospho-L-aspartate (R00480, EC 2.7.2.4). Catalysed by aspartate kinase: OEOE_1544.
(2) 4-Phospho-L-aspartate <=> L-Aspartate 4-semialdehyde. L-Aspartate 4-semialdehyde + Orthophosphate + NADP+ <=> 4-Phospho-L-aspartate + NADPH + H+ (R02291, EC 1.2.1.11). Catalysed by aspartate-semialdehyde dehydrogenase: OEOE_0776.
(3) L-Aspartate 4-semialdehyde <=> (2S,4S)-4-Hydroxy-2,3,4,5-tetrahydrodipicolinate. L-Aspartate 4-semialdehyde + Pyruvate <=> (2S,4S)-4-Hydroxy-2,3,4,5-tetrahydrodipicolinate + H2O (R10147, EC 4.3.3.7). Catalysed by 4-hydroxy-tetrahydrodipicolinate synthase: OEOE_0774.
(4) (2S,4S)-4-Hydroxy-2,3,4,5-tetrahydrodipicolinate <=> 2,3,4,5-Tetrahydrodipicolinate. 2,3,4,5-Tetrahydrodipicolinate + NAD+ + H2O <=> (2S,4S)-4-Hydroxy-2,3,4,5-tetrahydrodipicolinate + NADH + H+ (R04198, EC 1.17.1.8). Catalysed by 4-hydroxy-tetrahydrodipicolinate reductase: OEOE_0775. Alternatively: 2,3,4,5-Tetrahydrodipicolinate + NADP+ + H2O <=> (2S,4S)-4-Hydroxy-2,3,4,5-tetrahydrodipicolinate + NADPH + H+ (R04199, EC 1.17.1.8). Catalysed by 4-hydroxy-tetrahydrodipicolinate reductase: OEOE_0775.
(5) 2,3,4,5-Tetrahydrodipicolinate <=> LL-2,6-Diaminoheptanedioate. Reaction R07613. No gene is listed for this step.
(6) LL-2,6-Diaminoheptanedioate <=> meso-2,6-Diaminoheptanedioate. Reaction R02735. No gene is listed for this step.
(7) meso-2,6-Diaminoheptanedioate <=> L-Lysine. meso-2,6-Diaminoheptanedioate <=> L-Lysine + CO2 (R00451, EC 4.1.1.20). Catalysed by diaminopimelate decarboxylase: OEOE_0771.

C5 isoprenoid biosynthesis, mevalonate pathway (module M00095, partly present):
(1) Acetyl-CoA <=> Acetoacetyl-CoA. 2 Acetyl-CoA <=> CoA + Acetoacetyl-CoA (R00238, EC 2.3.1.9). Catalysed by acetyl-CoA C-acetyltransferase: OEOE_0529.
(2) Acetoacetyl-CoA + Acetyl-CoA <=> (S)-3-Hydroxy-3-methylglutaryl-CoA. (S)-3-Hydroxy-3-methylglutaryl-CoA + CoA <=> Acetyl-CoA + H2O + Acetoacetyl-CoA (R01978, EC 2.3.3.10). Catalysed by hydroxymethylglutaryl-CoA synthase: OEOE_0968.
(3) (S)-3-Hydroxy-3-methylglutaryl-CoA <=> (R)-Mevalonate. Reaction R02082. No gene is listed for this step.
(4) (R)-Mevalonate <=> (R)-5-Phosphomevalonate. ATP + (R)-Mevalonate <=> ADP + (R)-5-Phosphomevalonate (R02245, EC 2.7.1.36). Catalysed by mevalonate kinase: OEOE_1100.
(5) (R)-5-Phosphomevalonate <=> (R)-5-Diphosphomevalonate. ATP + (R)-5-Phosphomevalonate <=> ADP + (R)-5-Diphosphomevalonate (R03245, EC 2.7.4.2). Catalysed by phosphomevalonate kinase: OEOE_1102.
(6) (R)-5-Diphosphomevalonate <=> Isopentenyl diphosphate. ATP + (R)-5-Diphosphomevalonate <=> ADP + Orthophosphate + Isopentenyl diphosphate + CO2 (R01121, EC 4.1.1.33). Catalysed by diphosphomevalonate decarboxylase: OEOE_1101.
(7) Isopentenyl diphosphate <=> Dimethylallyl diphosphate (R01123, EC 5.3.3.2). Catalysed by isopentenyl-diphosphate Delta-isomerase: OEOE_1103.

Threonine biosynthesis, aspartate => homoserine => threonine (module M00018, partly present):
(1) L-Aspartate <=> 4-Phospho-L-aspartate. Reaction R00480 (OEOE_1544), as in step 1 of module M00527.
(2) 4-Phospho-L-aspartate <=> L-Aspartate 4-semialdehyde. Reaction R02291 (OEOE_0776), as in step 2 of module M00527.
(3) L-Aspartate 4-semialdehyde <=> L-Homoserine. L-Homoserine + NAD+ <=> L-Aspartate 4-semialdehyde + NADH + H+ (R01773, EC 1.1.1.3). Catalysed by homoserine dehydrogenase: OEOE_1546. Alternatively: L-Homoserine + NADP+ <=> L-Aspartate 4-semialdehyde + NADPH + H+ (R01775, EC 1.1.1.3). Catalysed by homoserine dehydrogenase: OEOE_1546.
(4) L-Homoserine <=> O-Phospho-L-homoserine. Reaction R01771. No gene is listed for this step.
(5) O-Phospho-L-homoserine <=> L-Threonine. O-Phospho-L-homoserine + H2O <=> L-Threonine + Orthophosphate (R01466, EC 4.2.3.1). Catalysed by threonine synthase: OEOE_1545.

Leucine biosynthesis, 2-oxoisovalerate => 2-oxoisocaproate (module M00432, partly present):
(1) 3-Methyl-2-oxobutanoic acid + Acetyl-CoA <=> alpha-Isopropylmalate. alpha-Isopropylmalate + CoA <=> Acetyl-CoA + 3-Methyl-2-oxobutanoic acid + H2O (R01213, EC 2.3.3.13). Catalysed by 2-isopropylmalate synthase: OEOE_1723.
(2) alpha-Isopropylmalate <=> (2R,3S)-3-Isopropylmalate. alpha-Isopropylmalate <=> 2-Isopropylmaleate + H2O (R03968, EC 4.2.1.33). Catalysed by 3-isopropylmalate/(R)-2-methylmalate dehydratase large subunit: OEOE_1725; 3-isopropylmalate/(R)-2-methylmalate dehydratase small subunit: OEOE_1726. Then: (2R,3S)-3-Isopropylmalate <=> 2-Isopropylmaleate + H2O (R04001, EC 4.2.1.33). Catalysed by 3-isopropylmalate/(R)-2-methylmalate dehydratase large subunit: OEOE_1725; 3-isopropylmalate/(R)-2-methylmalate dehydratase small subunit: OEOE_1726.
(3) (2R,3S)-3-Isopropylmalate => 4-Methyl-2-oxopentanoate. Reaction R04426 then R01652. No gene is listed for this step.

Ornithine-ammonia cycle (module M00978, partly present):
(1) Ammonia <=> L-Glutamine. ATP + L-Glutamate + Ammonia <=> ADP + Orthophosphate + L-Glutamine (R00253, EC 6.3.1.2). Catalysed by glutamine synthetase: OEOE_0952.
(2) L-Glutamine <=> Carbamoyl phosphate. 2 ATP + L-Glutamine + HCO3- + H2O <=> 2 ADP + Orthophosphate + L-Glutamate + Carbamoyl phosphate (R00575, EC 6.3.5.5). Catalysed by carbamoyl-phosphate synthase large subunit: OEOE_0261; carbamoyl-phosphate synthase small subunit: OEOE_0260.
(3) Carbamoyl phosphate <=> L-Citrulline. Reaction R01398. No gene is listed for this step.
(4) L-Citrulline <=> N-(L-Arginino)succinate. ATP + L-Citrulline + L-Aspartate <=> AMP + Diphosphate + N-(L-Arginino)succinate (R01954, EC 6.3.4.5). Catalysed by argininosuccinate synthase: OEOE_0939.
(5) N-(L-Arginino)succinate <=> L-Arginine. Reaction R01086. No gene is listed for this step.
(6) L-Arginine <=> CO2 + Ammonia. Reaction R13308. No gene is listed for this step.

Further reactions:
  Geranylgeranyl diphosphate <=> Prephytoene diphosphate. 2 Geranylgeranyl diphosphate <=> Diphosphate + Prephytoene diphosphate (R02065, EC 2.5.1.32). Catalysed by 15-cis-phytoene synthase: OEOE_0064.
  Prephytoene diphosphate <=> 15-cis-Phytoene. Prephytoene diphosphate <=> Diphosphate + 15-cis-Phytoene (R04218, EC 2.5.1.32). Catalysed by 15-cis-phytoene synthase: OEOE_0064.
  (S)-3-Hydroxy-3-methylglutaryl-CoA <=> (R)-Mevalonate. (R)-Mevalonate + CoA + 2 NAD+ <=> (S)-3-Hydroxy-3-methylglutaryl-CoA + 2 NADH + 2 H+ (R02081, EC 1.1.1.88). Catalysed by hydroxymethylglutaryl-CoA reductase: OEOE_1799.
  2-Succinylbenzoate <=> 2-Succinylbenzoyl-CoA. ATP + 2-Succinylbenzoate + CoA <=> AMP + Diphosphate + 2-Succinylbenzoyl-CoA (R04030, EC 6.2.1.26). Catalysed by o-succinylbenzoate---CoA ligase: OEOE_0280.
  2-Succinylbenzoyl-CoA <=> 1,4-Dihydroxy-2-naphthoyl-CoA. 2-Succinylbenzoyl-CoA <=> 1,4-Dihydroxy-2-naphthoyl-CoA + H2O (R07263, EC 4.1.3.36). Catalysed by naphthoate synthase: OEOE_0279.
  1,4-Dihydroxy-2-naphthoyl-CoA <=> 1,4-Dihydroxy-2-naphthoate. 1,4-Dihydroxy-2-naphthoyl-CoA + H2O <=> 1,4-Dihydroxy-2-naphthoate + CoA (R07262, EC 3.1.2.28). Catalysed by 1,4-dihydroxy-2-naphthoyl-CoA hydrolase: OEOE_0278, OEOE_1857.
  Pyruvate <=> (S)-2-Acetolactate. (S)-2-Acetolactate + CO2 <=> 2 Pyruvate (R00226, EC 2.2.1.6). Catalysed by acetolactate synthase I/II/III large subunit: OEOE_1703, OEOE_1763.
  3-Methyl-2-oxobutanoic acid <=> L-Valine. L-Valine + 2-Oxoglutarate <=> 3-Methyl-2-oxobutanoic acid + L-Glutamate (R01214, EC 2.6.1.42). Catalysed by branched-chain amino acid aminotransferase: OEOE_1296.
  2-Oxobutanoate <=> (S)-2-Aceto-2-hydroxybutanoate. Pyruvate + 2-Oxobutanoate <=> (S)-2-Aceto-2-hydroxybutanoate + CO2 (R08648, EC 2.2.1.6). Catalysed by acetolactate synthase I/II/III large subunit: OEOE_1703, OEOE_1763.
  (S)-3-Methyl-2-oxopentanoic acid <=> L-Isoleucine. L-Isoleucine + 2-Oxoglutarate <=> (S)-3-Methyl-2-oxopentanoic acid + L-Glutamate (R02199, EC 2.6.1.42). Catalysed by branched-chain amino acid aminotransferase: OEOE_1296.
  Glyoxylate + L-Glutamate <=> 2-Oxoglutarate + Glycine. Glycine + 2-Oxoglutarate <=> Glyoxylate + L-Glutamate (R00372, EC 2.6.1.-). Catalysed by 2-aminoadipate transaminase: OEOE_0411.
  Glycine <=> L-Serine. 5,10-Methylenetetrahydrofolate + Glycine + H2O <=> Tetrahydrofolate + L-Serine (R00945, EC 2.1.2.1). Catalysed by glycine hydroxymethyltransferase: OEOE_0778.
  Hydroxypyruvate <=> D-Glycerate. D-Glycerate + NAD+ <=> Hydroxypyruvate + NADH + H+ (R01388, EC 1.1.1.29). Catalysed by glycerate dehydrogenase: OEOE_0701.
  Glycine <=> Ammonia. Glycine + Tetrahydrofolate + NAD+ <=> 5,10-Methylenetetrahydrofolate + Ammonia + CO2 + NADH + H+ (R01221, EC 1.4.1.27). Catalysed by dihydrolipoyl dehydrogenase: OEOE_0331.
  5-Amino-6-(5'-phospho-D-ribitylamino)uracil <=> 5-Amino-6-(1-D-ribitylamino)uracil. 5-Amino-6-(5'-phospho-D-ribitylamino)uracil + H2O <=> 5-Amino-6-(1-D-ribitylamino)uracil + Orthophosphate (R07280, EC 3.1.3.104). Catalysed by FMN hydrolase / 5-amino-6-(5-phospho-D-ribitylamino)uracil phosphatase: OEOE_0815, OEOE_1558.
  Riboflavin <=> FMN. ATP + Riboflavin <=> ADP + FMN (R00549, EC 2.7.1.26). Catalysed by riboflavin kinase / FMN adenylyltransferase: OEOE_1312.
  FMN <=> FAD. ATP + FMN <=> Diphosphate + FAD (R00161, EC 2.7.7.2). Catalysed by riboflavin kinase / FMN adenylyltransferase: OEOE_1312.
  1,4-Dihydroxy-2-naphthoate + all-trans-Polyprenyl diphosphate <=> Demethylmenaquinol. all-trans-Polyprenyl diphosphate + 1,4-Dihydroxy-2-naphthoate <=> Demethylmenaquinol + Diphosphate + CO2 (R10757, EC 2.5.1.74). Catalysed by 1,4-dihydroxy-2-naphthoate polyprenyltransferase: OEOE_1834.
  D-Fructose 6-phosphate <=> D-Mannose 6-phosphate. D-Mannose 6-phosphate <=> D-Fructose 6-phosphate (R00772, EC 5.3.1.8). Catalysed by mannose-6-phosphate isomerase: OEOE_0249.
  Anthraniloyl-CoA <=> 2-Methylquinolin-4-ol. Anthraniloyl-CoA + 2 Malonyl-CoA <=> 2-Methylquinolin-4-ol + 3 CO2 + 3 CoA (R12049, EC 2.3.1.-). Catalysed by acyl carrier protein: OEOE_0451, OEOE_1592.
  L-Methionine <=> S-Adenosyl-L-methionine. Orthophosphate + Diphosphate + S-Adenosyl-L-methionine <=> ATP + L-Methionine + H2O (R00177, EC 2.5.1.6). Catalysed by S-adenosylmethionine synthetase: OEOE_0838.
  Shikimate <=> Shikimate 3-phosphate. ATP + Shikimate <=> ADP + Shikimate 3-phosphate (R02412, EC 2.7.1.71). Catalysed by shikimate kinase: OEOE_0153.
  Shikimate 3-phosphate <=> 5-O-(1-Carboxyvinyl)-3-phosphoshikimate. Phosphoenolpyruvate + Shikimate 3-phosphate <=> Orthophosphate + 5-O-(1-Carboxyvinyl)-3-phosphoshikimate (R03460, EC 2.5.1.19). Catalysed by 3-phosphoshikimate 1-carboxyvinyltransferase: OEOE_0152.
  trans,trans-Farnesyl diphosphate <=> di-trans,poly-cis-Undecaprenyl diphosphate. trans,trans-Farnesyl diphosphate + 8 Isopentenyl diphosphate <=> di-trans,poly-cis-Undecaprenyl diphosphate + 8 Diphosphate (R06447, EC 2.5.1.31). Catalysed by undecaprenyl diphosphate synthase: OEOE_0979.
  Acyl-carrier protein + Malonyl-CoA <=> Malonyl-[acyl-carrier protein]. Malonyl-CoA + Acyl-carrier protein <=> CoA + Malonyl-[acyl-carrier protein] (R01626, EC 2.3.1.39). Catalysed by [acyl-carrier-protein] S-malonyltransferase: OEOE_1590.
  Acetyl-CoA <=> Malonyl-CoA. ATP + Acetyl-CoA + HCO3- <=> ADP + Orthophosphate + Malonyl-CoA (R00742, EC 6.4.1.2). Catalysed by acetyl-CoA carboxylase, biotin carboxylase subunit: OEOE_1585; acetyl-CoA carboxylase carboxyl transferase subunit alpha: OEOE_1583; acetyl-CoA carboxylase carboxyl transferase subunit beta: OEOE_1584; acetyl-CoA carboxylase biotin carboxyl carrier protein: OEOE_1587.
  cis-beta-D-Glucosyl-2-hydroxycinnamate <=> cis-2-Hydroxycinnamate. cis-beta-D-Glucosyl-2-hydroxycinnamate + H2O <=> cis-2-Hydroxycinnamate + D-Glucose (R04998, EC 3.2.1.21). Catalysed by beta-glucosidase: OEOE_1569.
  Malonyl-CoA <=> Dodecanoyl-[acyl-carrier protein]. Malonyl-CoA + Acetyl-CoA <=> Dodecanoyl-[acyl-carrier protein] (R11671). Catalysed by 3-oxoacyl-[acyl-carrier protein] reductase: OEOE_1589; [acyl-carrier-protein] S-malonyltransferase: OEOE_1590.
  Pyruvate <=> Phosphoenolpyruvate. ATP + Pyruvate <=> ADP + Phosphoenolpyruvate (R00200, EC 2.7.1.40). Catalysed by pyruvate kinase: OEOE_1002.
  Pyruvate <=> Acetyl-CoA. Pyruvate + CoA + NAD+ <=> Acetyl-CoA + CO2 + NADH + H+ (R00209, EC 1.2.1.104). Catalysed by pyruvate dehydrogenase E1 component subunit alpha: OEOE_0328; pyruvate dehydrogenase E1 component subunit beta: OEOE_0329; dihydrolipoyl dehydrogenase: OEOE_0331; pyruvate dehydrogenase E2 component (dihydrolipoyllysine-residue acetyltransferase): OEOE_0330.
  Dimethylallyl diphosphate <=> tRNA containing 6-isopentenyladenosine. Dimethylallyl diphosphate + tRNA adenine <=> Diphosphate + tRNA containing 6-isopentenyladenosine (R01122, EC 2.5.1.75). Catalysed by tRNA dimethylallyltransferase: OEOE_0950.
  Menaquinone <=> Menaquinol. Menaquinone + H+ + NADH <=> Menaquinol + NAD+ (R02964, EC 1.6.5.2). Catalysed by NAD(P)H dehydrogenase (quinone): OEOE_0727, OEOE_1767.
  Phylloquinol <=> Phylloquinone. Phylloquinone + NADH + H+ <=> Phylloquinol + NAD+ (R03816, EC 1.6.5.2). Catalysed by NAD(P)H dehydrogenase (quinone): OEOE_0727, OEOE_1767.
  (S)-2-Acetolactate <=> (R)-Acetoin. (S)-2-Acetolactate <=> (R)-Acetoin + CO2 (R02948, EC 4.1.1.5). Catalysed by acetolactate decarboxylase: OEOE_1704.
  Diacetyl <=> (S)-Acetoin. Diacetyl + NADH + H+ <=> (S)-Acetoin + NAD+ (R09078, EC 1.1.1.304). Catalysed by meso-butanediol dehydrogenase / (S,S)-butanediol dehydrogenase / diacetyl reductase: OEOE_0077, OEOE_0693, OEOE_1602.
  2-Oxoglutarate <=> Succinyl-CoA. 2-Oxoglutarate + CoA + NAD+ <=> Succinyl-CoA + CO2 + NADH + H+ (R08549, EC 1.2.1.105). Catalysed by dihydrolipoyl dehydrogenase: OEOE_0331.
  L-Glutamate <=> L-Glutamyl 5-phosphate. ATP + L-Glutamate <=> ADP + L-Glutamyl 5-phosphate (R00239, EC 2.7.2.11). Catalysed by glutamate 5-kinase: OEOE_0947.
  3-Phospho-D-glycerate <=> 3-Phospho-D-glyceroyl phosphate. ATP + 3-Phospho-D-glycerate <=> ADP + 3-Phospho-D-glyceroyl phosphate (R01512, EC 2.7.2.3). Catalysed by phosphoglycerate kinase: OEOE_0638.
  3-Phospho-D-glycerate <=> 3-Phosphonooxypyruvate. 3-Phospho-D-glycerate + NAD+ <=> 3-Phosphonooxypyruvate + NADH + H+ (R01513, EC 1.1.1.95). Catalysed by D-3-phosphoglycerate dehydrogenase / 2-oxoglutarate reductase: OEOE_1672.
  L-Cystathionine <=> L-Homocysteine. L-Cystathionine + H2O <=> L-Homocysteine + Ammonia + Pyruvate (R01286, EC 4.4.1.13). Catalysed by cysteine-S-conjugate beta-lyase: OEOE_0766, OEOE_1758.
  2-(2'-Methylthio)ethylmalic acid <=> 3-(2'-Methylthio)ethylmalic acid (R08620, EC 4.2.1.170). Catalysed by 3-isopropylmalate/(R)-2-methylmalate dehydratase large subunit: OEOE_1725.
  2-Oxo-5-methylthiopentanoic acid <=> Homomethionine. 2-Oxo-5-methylthiopentanoic acid + L-Amino acid <=> Homomethionine + 2-Oxo acid (R08622, EC 2.6.1.-). Catalysed by branched-chain amino acid aminotransferase: OEOE_1296.
  D-Glycerate <=> 2-Phospho-D-glycerate. D-Glycerate + ATP <=> 2-Phospho-D-glycerate + ADP (R08572, EC 2.7.1.165). Catalysed by glycerate 2-kinase: OEOE_1478.
  2-Phospho-D-glycerate <=> Phosphoenolpyruvate. 2-Phospho-D-glycerate <=> Phosphoenolpyruvate + H2O (R00658, EC 4.2.1.11). Catalysed by enolase 1/2/3: OEOE_1650.
  2-Phospho-D-glycerate <=> 3-Phospho-D-glycerate (R01518, EC 5.4.2.11). Catalysed by 2,3-bisphosphoglycerate-dependent phosphoglycerate mutase: OEOE_0088, OEOE_0122, OEOE_0310, OEOE_1754.
  Ammonia <=> L-Glutamine. L-Glutamine + H2O <=> L-Glutamate + Ammonia (R00256, EC 3.5.1.2, 6.3.5.5). Catalysed by carbamoyl-phosphate synthase large subunit: OEOE_0261; carbamoyl-phosphate synthase small subunit: OEOE_0260; phosphoribosylformylglycinamidine synthase subunit PurQ / glutaminase: OEOE_1134.
  L-Proline <=> (S)-1-Pyrroline-5-carboxylate. L-Proline + NAD+ <=> (S)-1-Pyrroline-5-carboxylate + NADH + H+ (R01248, EC 1.5.1.2). Catalysed by pyrroline-5-carboxylate reductase: OEOE_0946.
  L-Proline <=> (S)-1-Pyrroline-5-carboxylate. L-Proline + NADP+ <=> (S)-1-Pyrroline-5-carboxylate + NADPH + H+ (R01251, EC 1.5.1.2). Catalysed by pyrroline-5-carboxylate reductase: OEOE_0946.
  Phosphatidate <=> CDP-diacylglycerol. CTP + Phosphatidate <=> Diphosphate + CDP-diacylglycerol (R01799, EC 2.7.7.41). Catalysed by phosphatidate cytidylyltransferase: OEOE_0980.
  Phosphatidate <=> 1-Acyl-sn-glycerol 3-phosphate. Phosphatidate + CoA <=> 1-Acyl-sn-glycerol 3-phosphate + Acyl-CoA (R02241, EC 2.3.1.51). Catalysed by 1-acyl-sn-glycerol-3-phosphate acyltransferase: OEOE_0973.
  1,2-Diacyl-sn-glycerol <=> Phosphatidate. ATP + 1,2-Diacyl-sn-glycerol <=> ADP + Phosphatidate (R02240, EC 2.7.1.107). Catalysed by diacylglycerol kinase (ATP): OEOE_1675.
  L-Glutamate 5-semialdehyde <=> L-Glutamyl 5-phosphate. L-Glutamate 5-semialdehyde + Orthophosphate + NADP+ <=> L-Glutamyl 5-phosphate + NADPH + H+ (R03313, EC 1.2.1.41). Catalysed by glutamate-5-semialdehyde dehydrogenase: OEOE_0948.
  sn-Glycerol 3-phosphate <=> Glycerone phosphate. sn-Glycerol 3-phosphate + NAD+ <=> Glycerone phosphate + NADH + H+ (R00842, EC 1.1.1.94). Catalysed by glycerol-3-phosphate dehydrogenase (NAD(P)+): OEOE_0564.
  sn-Glycerol 3-phosphate <=> Glycerone phosphate. sn-Glycerol 3-phosphate + NADP+ <=> Glycerone phosphate + NADPH + H+ (R00844, EC 1.1.1.94). Catalysed by glycerol-3-phosphate dehydrogenase (NAD(P)+): OEOE_0564.
  sn-Glycerol 3-phosphate <=> 1-Acyl-sn-glycerol 3-phosphate. Acyl phosphate + sn-Glycerol 3-phosphate <=> 1-Acyl-sn-glycerol 3-phosphate + Orthophosphate (R12241, EC 2.3.1.275). Catalysed by acyl phosphate:glycerol-3-phosphate acyltransferase: OEOE_1025.
  D-Ribulose 5-phosphate <=> D-Xylulose 5-phosphate (R01529, EC 5.1.3.1). Catalysed by ribulose-phosphate 3-epimerase: OEOE_0790.
  D-Glyceraldehyde 3-phosphate <=> Glycerone phosphate (R01015, EC 5.3.1.1). Catalysed by triosephosphate isomerase (TIM): OEOE_1652.
  D-Glyceraldehyde 3-phosphate <=> 3-Phospho-D-glyceroyl phosphate. D-Glyceraldehyde 3-phosphate + Orthophosphate + NAD+ <=> 3-Phospho-D-glyceroyl phosphate + NADH + H+ (R01061, EC 1.2.1.12). Catalysed by glyceraldehyde 3-phosphate dehydrogenase (phosphorylating): OEOE_0404.
  D-Glyceraldehyde 3-phosphate + D-Fructose 6-phosphate <=> D-Erythrose 4-phosphate + D-Xylulose 5-phosphate. D-Fructose 6-phosphate + D-Glyceraldehyde 3-phosphate <=> D-Erythrose 4-phosphate + D-Xylulose 5-phosphate (R01067, EC 2.2.1.1). Catalysed by transketolase: OEOE_1480.
  D-Glyceraldehyde 3-phosphate + Sedoheptulose 7-phosphate <=> D-Xylulose 5-phosphate + D-Ribose 5-phosphate. Sedoheptulose 7-phosphate + D-Glyceraldehyde 3-phosphate <=> D-Ribose 5-phosphate + D-Xylulose 5-phosphate (R01641, EC 2.2.1.1). Catalysed by transketolase: OEOE_1480.
  D-Ribose 5-phosphate <=> 5-Phospho-alpha-D-ribose 1-diphosphate. ATP + D-Ribose 5-phosphate <=> AMP + 5-Phospho-alpha-D-ribose 1-diphosphate (R01049, EC 2.7.6.1). Catalysed by ribose-phosphate pyrophosphokinase: OEOE_0160.
  D-Ribose 5-phosphate <=> D-Ribulose 5-phosphate (R01056, EC 5.3.1.6). Catalysed by ribose 5-phosphate isomerase A: OEOE_0159, OEOE_1611.
  L-2-Aminoadipate <=> 2-Oxoadipate. L-2-Aminoadipate + 2-Oxoglutarate <=> 2-Oxoadipate + L-Glutamate (R01939, EC 2.6.1.39). Catalysed by 2-aminoadipate transaminase: OEOE_0411.
  2-Oxoadipate <=> Glutaryl-CoA. 2-Oxoadipate + CoA + NAD+ <=> Glutaryl-CoA + CO2 + NADH + H+ (R01933, EC 1.2.1.-). Catalysed by dihydrolipoyl dehydrogenase: OEOE_0331.
  L-Arginine <=> L-Citrulline. L-Arginine + H2O <=> L-Citrulline + Ammonia (R00552, EC 3.5.3.6). Catalysed by arginine deiminase: OEOE_1118.
  (S)-Malate <=> Fumarate. (S)-Malate <=> Fumarate + H2O (R01082, EC 4.2.1.2). Catalysed by fumarate hydratase, class II: OEOE_0029.
  D-Glucose 1-phosphate <=> alpha-D-Glucose 6-phosphate (R00959, EC 5.4.2.2). Catalysed by phosphoglucomutase: OEOE_0367.
  alpha-D-Glucose 6-phosphate <=> beta-D-Glucose 6-phosphate (R02739, EC 5.3.1.9). Catalysed by glucose-6-phosphate isomerase: OEOE_0636.
  beta-D-Glucose 6-phosphate <=> D-Glucono-1,5-lactone 6-phosphate. beta-D-Glucose 6-phosphate + NADP+ <=> D-Glucono-1,5-lactone 6-phosphate + NADPH + H+ (R02736, EC 1.1.1.363, 1.1.1.49). Catalysed by glucose-6-phosphate 1-dehydrogenase: OEOE_0135.
  D-Glucono-1,5-lactone 6-phosphate <=> 6-Phospho-D-gluconate. D-Glucono-1,5-lactone 6-phosphate + H2O <=> 6-Phospho-D-gluconate (R02035, EC 3.1.1.31). Catalysed by 6-phosphogluconolactonase: OEOE_1157.
  6-Phospho-D-gluconate <=> D-Ribulose 5-phosphate. 6-Phospho-D-gluconate + NADP+ <=> D-Ribulose 5-phosphate + CO2 + NADPH + H+ (R01528, EC 1.1.1.44). Catalysed by 6-phosphogluconate dehydrogenase: OEOE_0892, OEOE_1523.
  6-Phospho-D-gluconate <=> D-Ribulose 5-phosphate. 6-Phospho-D-gluconate + NAD+ <=> D-Ribulose 5-phosphate + CO2 + NADH + H+ (R10221, EC 1.1.1.343). Catalysed by 6-phosphogluconate dehydrogenase: OEOE_0892, OEOE_1523.
  beta-D-Glucose 6-phosphate <=> D-Glucono-1,5-lactone 6-phosphate. beta-D-Glucose 6-phosphate + NAD+ <=> D-Glucono-1,5-lactone 6-phosphate + NADH + H+ (R10907, EC 1.1.1.363). Catalysed by glucose-6-phosphate 1-dehydrogenase: OEOE_0135.
  alpha-D-Glucose 6-phosphate <=> beta-D-Fructose 6-phosphate (R02740, EC 5.3.1.9). Catalysed by glucose-6-phosphate isomerase: OEOE_0636.
  alpha-D-Glucose 6-phosphate <=> D-Fructose 6-phosphate (R13199, EC 5.3.1.9). Catalysed by glucose-6-phosphate isomerase: OEOE_0636.
  D-Glucose 1-phosphate <=> D-Glucose 6-phosphate (R08639, EC 5.4.2.2). Catalysed by phosphoglucomutase: OEOE_0367.
  D-Glucose 6-phosphate <=> D-Glucose. ATP + D-Glucose <=> ADP + D-Glucose 6-phosphate (R00299, EC 2.7.1.2). Catalysed by glucokinase: OEOE_0920.
  D-Gluconic acid <=> 6-Phospho-D-gluconate. ATP + D-Gluconic acid <=> ADP + 6-Phospho-D-gluconate (R01737, EC 2.7.1.12). Catalysed by gluconokinase: OEOE_1421.
  D-Glucose 6-phosphate <=> D-Fructose 6-phosphate (R00771, EC 5.3.1.9). Catalysed by glucose-6-phosphate isomerase: OEOE_0636.
  L-Homoserine <=> O-Succinyl-L-homoserine. Succinyl-CoA + L-Homoserine <=> CoA + O-Succinyl-L-homoserine (R01777, EC 2.3.1.46). Catalysed by homoserine O-succinyltransferase/O-acetyltransferase: OEOE_0767.
  Penicillin <=> 6-Aminopenicillanate. Penicillin + H2O <=> Carboxylate + 6-Aminopenicillanate (R02170, EC 3.5.1.11). Catalysed by penicillin V amidase: OEOE_1038.
  Penicillin <=> Penicilloic acid. Penicillin + H2O <=> Penicilloic acid (R06363, EC 3.5.2.6). Catalysed by beta-lactamase class A: OEOE_1067.
  Aminofructose 6-phosphate <=> Iminoerythrose 4-phosphate. Aminofructose 6-phosphate + D-Ribose 5-phosphate <=> Iminoerythrose 4-phosphate + Sedoheptulose 7-phosphate (R06590, EC 2.2.1.1). Catalysed by transketolase: OEOE_1480.
  AMP <=> ADP. ATP + AMP <=> 2 ADP (R00127, EC 2.7.4.3). Catalysed by adenylate kinase: OEOE_0615.
  IMP <=> 1-(5'-Phosphoribosyl)-5-formamido-4-imidazolecarboxamide. IMP + H2O <=> 1-(5'-Phosphoribosyl)-5-formamido-4-imidazolecarboxamide (R01127, EC 3.5.4.10). Catalysed by phosphoribosylaminoimidazolecarboxamide formyltransferase / IMP cyclohydrolase: OEOE_1129.
  IMP <=> Xanthosine 5'-phosphate. IMP + NAD+ + H2O <=> Xanthosine 5'-phosphate + NADH + H+ (R01130, EC 1.1.1.205). Catalysed by IMP dehydrogenase: OEOE_1127.
  Xanthosine 5'-phosphate <=> Xanthine. Xanthosine 5'-phosphate + Diphosphate <=> Xanthine + 5-Phospho-alpha-D-ribose 1-diphosphate (R02142, EC 2.4.2.22, 2.4.2.8). Catalysed by hypoxanthine phosphoribosyltransferase: OEOE_0187, OEOE_1124; xanthine phosphoribosyltransferase: OEOE_0537.
  Xanthosine 5'-phosphate <=> Xanthosine. Xanthosine 5'-phosphate + H2O <=> Xanthosine + Orthophosphate (R02719, EC 3.1.3.5). Catalysed by 5'-nucleotidase: OEOE_0933.
  L-Asparagine <=> L-Aspartate. L-Asparagine + H2O <=> L-Aspartate + Ammonia (R00485, EC 3.5.1.1). Catalysed by L-asparaginase: OEOE_1807.
  (S)-Lactate <=> Pyruvate. (S)-Lactate + NAD+ <=> Pyruvate + NADH + H+ (R00703, EC 1.1.1.27). Catalysed by L-lactate dehydrogenase: OEOE_0553, OEOE_1325, OEOE_1552.
  Ethanol <=> Acetaldehyde. Ethanol + NAD+ <=> Acetaldehyde + NADH + H+ (R00754, EC 1.1.1.1). Catalysed by acetaldehyde dehydrogenase / alcohol dehydrogenase: OEOE_1248; alcohol dehydrogenase, propanol-preferring: OEOE_0527, OEOE_1330.
  L-Leucine <=> 4-Methyl-2-oxopentanoate. L-Leucine + 2-Oxoglutarate <=> 4-Methyl-2-oxopentanoate + L-Glutamate (R01090, EC 2.6.1.42). Catalysed by branched-chain amino acid aminotransferase: OEOE_1296.
  alpha-D-Glucose <=> beta-D-Glucose (R01602, EC 5.1.3.3). Catalysed by aldose 1-epimerase: OEOE_0231, OEOE_0301.
  beta-D-Glucose <=> beta-D-Glucose 6-phosphate. ATP + beta-D-Glucose <=> ADP + beta-D-Glucose 6-phosphate (R01600, EC 2.7.1.2). Catalysed by glucokinase: OEOE_0920.
  Apo-[acyl-carrier protein] <=> Acyl-carrier protein. CoA + Apo-[acyl-carrier protein] <=> Adenosine 3',5'-bisphosphate + Acyl-carrier protein (R01625, EC 2.7.8.7). Catalysed by holo-[acyl-carrier protein] synthase: OEOE_1642.
  alpha-D-Glucose <=> alpha-D-Glucose 6-phosphate. ATP + alpha-D-Glucose <=> ADP + alpha-D-Glucose 6-phosphate (R01786, EC 2.7.1.2). Catalysed by glucokinase: OEOE_0920.
  Prunasin <=> Mandelonitrile. Prunasin + H2O <=> Mandelonitrile + D-Glucose (R02558, EC 3.2.1.21). Catalysed by beta-glucosidase: OEOE_1569.
  N6-Acetyl-LL-2,6-diaminoheptanedioate <=> LL-2,6-Diaminoheptanedioate. N6-Acetyl-LL-2,6-diaminoheptanedioate + H2O <=> Acetate + LL-2,6-Diaminoheptanedioate (R02733, EC 3.5.1.47). Catalysed by N-acetyldiaminopimelate deacetylase: OEOE_0773.
  (R,R)-Butane-2,3-diol <=> (R)-Acetoin. (R,R)-Butane-2,3-diol + NAD+ <=> (R)-Acetoin + NADH + H+ (R02946, EC 1.1.1.4). Catalysed by (R,R)-butanediol dehydrogenase / meso-butanediol dehydrogenase / diacetyl reductase: OEOE_0217, OEOE_0745; meso-butanediol dehydrogenase / (S,S)-butanediol dehydrogenase / diacetyl reductase: OEOE_0077, OEOE_0693, OEOE_1602.
  Prunasin <=> Amygdalin. Prunasin + D-Glucose <=> Amygdalin + H2O (R02985, EC 3.2.1.21). Catalysed by beta-glucosidase: OEOE_1569.
  (S,S)-Butane-2,3-diol <=> (S)-Acetoin. (S,S)-Butane-2,3-diol + NAD+ <=> (S)-Acetoin + NADH + H+ (R03707, EC 1.1.1.76). Catalysed by meso-butanediol dehydrogenase / (S,S)-butanediol dehydrogenase / diacetyl reductase: OEOE_0077, OEOE_0693, OEOE_1602.
  5'-Phosphoribosylglycinamide <=> 5'-Phosphoribosyl-N-formylglycinamide. 10-Formyltetrahydrofolate + 5'-Phosphoribosylglycinamide <=> Tetrahydrofolate + 5'-Phosphoribosyl-N-formylglycinamide (R04325, EC 2.1.2.2). Catalysed by phosphoribosylglycinamide formyltransferase 1: OEOE_1130.
  5'-Phosphoribosyl-N-formylglycinamide <=> 2-(Formamido)-N1-(5'-phosphoribosyl)acetamidine. ATP + 5'-Phosphoribosyl-N-formylglycinamide + L-Glutamine + H2O <=> ADP + Orthophosphate + 2-(Formamido)-N1-(5'-phosphoribosyl)acetamidine + L-Glutamate (R04463, EC 6.3.5.3). Catalysed by phosphoribosylformylglycinamidine synthase subunit PurS: OEOE_1135; phosphoribosylformylglycinamidine synthase subunit PurQ / glutaminase: OEOE_1134; phosphoribosylformylglycinamidine synthase subunit PurL: OEOE_1133.
  2-(Formamido)-N1-(5'-phosphoribosyl)acetamidine <=> Aminoimidazole ribotide. ATP + 2-(Formamido)-N1-(5'-phosphoribosyl)acetamidine <=> ADP + Orthophosphate + Aminoimidazole ribotide (R04208, EC 6.3.3.1). Catalysed by phosphoribosylformylglycinamidine cyclo-ligase: OEOE_1131.
  Aminoimidazole ribotide <=> 5-Carboxyamino-1-(5-phospho-D-ribosyl)imidazole. ATP + Aminoimidazole ribotide + HCO3- <=> ADP + Orthophosphate + 5-Carboxyamino-1-(5-phospho-D-ribosyl)imidazole (R07404, EC 6.3.4.18). Catalysed by 5-(carboxyamino)imidazole ribonucleotide synthase: OEOE_1137.
  5-Carboxyamino-1-(5-phospho-D-ribosyl)imidazole <=> 1-(5-Phospho-D-ribosyl)-5-amino-4-imidazolecarboxylate (R07405, EC 5.4.99.18). Catalysed by 5-(carboxyamino)imidazole ribonucleotide mutase: OEOE_1138.
  1-(5-Phospho-D-ribosyl)-5-amino-4-imidazolecarboxylate <=> 1-(5'-Phosphoribosyl)-5-amino-4-(N-succinocarboxamide)-imidazole. ATP + 1-(5-Phospho-D-ribosyl)-5-amino-4-imidazolecarboxylate + L-Aspartate <=> ADP + Orthophosphate + 1-(5'-Phosphoribosyl)-5-amino-4-(N-succinocarboxamide)-imidazole (R04591, EC 6.3.2.6). Catalysed by phosphoribosylaminoimidazole-succinocarboxamide synthase: OEOE_1136.
  1-(5'-Phosphoribosyl)-5-amino-4-(N-succinocarboxamide)-imidazole <=> 1-(5'-Phosphoribosyl)-5-amino-4-imidazolecarboxamide. 1-(5'-Phosphoribosyl)-5-amino-4-(N-succinocarboxamide)-imidazole <=> Fumarate + 1-(5'-Phosphoribosyl)-5-amino-4-imidazolecarboxamide (R04559, EC 4.3.2.2). Catalysed by adenylosuccinate lyase: OEOE_1125.
  1-(5'-Phosphoribosyl)-5-amino-4-imidazolecarboxamide <=> 1-(5'-Phosphoribosyl)-5-formamido-4-imidazolecarboxamide. 10-Formyltetrahydrofolate + 1-(5'-Phosphoribosyl)-5-amino-4-imidazolecarboxamide <=> Tetrahydrofolate + 1-(5'-Phosphoribosyl)-5-formamido-4-imidazolecarboxamide (R04560, EC 2.1.2.3). Catalysed by phosphoribosylaminoimidazolecarboxamide formyltransferase / IMP cyclohydrolase: OEOE_1129.
  N6-Acetyl-LL-2,6-diaminoheptanedioate <=> N-Acetyl-L-2-amino-6-oxopimelate. N6-Acetyl-LL-2,6-diaminoheptanedioate + 2-Oxoglutarate <=> N-Acetyl-L-2-amino-6-oxopimelate + L-Glutamate (R04467, EC 2.6.1.-). Catalysed by aminotransferase: OEOE_0333, OEOE_0777, OEOE_0894, OEOE_0895.
  meso-2,3-Butanediol <=> (S)-Acetoin. meso-2,3-Butanediol + NAD+ <=> (S)-Acetoin + NADH + H+ (R10504, EC 1.1.1.-). Catalysed by (R,R)-butanediol dehydrogenase / meso-butanediol dehydrogenase / diacetyl reductase: OEOE_0217, OEOE_0745.
  meso-2,3-Butanediol <=> (R)-Acetoin. meso-2,3-Butanediol + NAD+ <=> (R)-Acetoin + NADH + H+ (R10505, EC 1.1.1.-). Catalysed by meso-butanediol dehydrogenase / (S,S)-butanediol dehydrogenase / diacetyl reductase: OEOE_0077, OEOE_0693, OEOE_1602.
  Links Sinigrin and Sinigrin-6-phosphate. Sinigrin + Protein N(pi)-phospho-L-histidine <=> Sinigrin-6-phosphate + Protein histidine (R13791, EC 2.7.1.-). Catalysed by beta-glucoside PTS system EIICBA component: OEOE_0297, OEOE_1341.
  UDP-glucose <=> D-Glucose 1-phosphate. UTP + D-Glucose 1-phosphate <=> Diphosphate + UDP-glucose (R00289, EC 2.7.7.9). Catalysed by UTP--glucose-1-phosphate uridylyltransferase: OEOE_0565.
  D-Fructose <=> D-Fructose 6-phosphate. ATP + D-Fructose <=> ADP + D-Fructose 6-phosphate (R00760, EC 2.7.1.4). Catalysed by fructokinase: OEOE_1708.
  Prephytoene diphosphate <=> all-trans-Phytoene + Diphosphate (R07270, EC 2.5.1.32). Catalysed by 15-cis-phytoene synthase: OEOE_0064.
  Enzyme N6-(dihydrolipoyl)lysine + NAD+ <=> Enzyme N6-(lipoyl)lysine + NADH + H+ (R07618, EC 1.8.1.4). Catalysed by dihydrolipoyl dehydrogenase: OEOE_0331.
  Sinigrin-6-phosphate + H2O <=> Allyl isothiocyanate + Sulfate + D-Glucose 6-phosphate (R13792, EC 3.2.1.86). Catalysed by 6-phospho-beta-glucosidase: OEOE_0224, OEOE_0340, OEOE_0341, OEOE_1210.

Other genes on the map:
  OEOE_0450: phosphate:acyl-[acyl carrier protein] acyltransferase [K03621; EC 2.3.1.274]

Modules complete in this genome:
  Cysteine biosynthesis, serine => cysteine (M00021)
  C10-C20 isoprenoid biosynthesis, bacteria (M00364)
  dTDP-L-Rha biosynthesis, Glc-1P => dTDP-L-Rha (M00793)
